One subsystem of KBase model GCF_000212375.1, a genome-scale metabolic model of Porphyromonas asaccharolytica DSM 20707: 13 reactions and 10 genes.
The model file names no subsystems; reactions are grouped by the subsystem or pathway that their identifiers have in BiGG, VMH, KEGG or MetaCyc, so a group may be only a fragment of its pathway.

- L-Glutamine + Chorismate ⇌ L-Glutamate + ADC in the cytosol. chorismate:L-glutamine aminotransferase (EC 2.6.1.85), encoded by PORAS_RS08050 or PORAS_RS08050 or PORAS_RS08045.
- ATP + L-Glutamate + Dihydropteroate → ADP + Phosphate + H+ + Dihydrofolate in the cytosol. 7,8-dihydropteroate:L-glutamate ligase (ADP-forming) (EC 6.3.2.12, 6.3.2.17), encoded by PORAS_RS07805.
- ATP + L-Glutamate + Tetrahydrofolate → ADP + Phosphate + H+ + THF-L-glutamate in the cytosol. Tetrahydrofolate:L-glutamate gamma-ligase (ADP-forming) (EC 6.3.2.17), encoded by PORAS_RS07805.
- ADC → Pyruvate + H+ + ABEE in the cytosol. 4-amino-4-deoxychorismate pyruvate-lyase (EC 4.1.3.38), encoded by PORAS_RS08040.
- ABEE + 2-Amino-4-hydroxy-6-hydroxymethyl-7-8-dihydropteridinediphosphate → PPi + H+ + Dihydropteroate in the cytosol. 2-amino-4-hydroxy-6-hydroxymethyl-7,8-dihydropteridine-diphosphate:4-aminobenzoate 2-amino-4-hydroxydihydropteridine-6-methenyltransferase (EC 2.5.1.15), encoded by folP [PORAS_RS03125].
- ABEE + 6-hydroxymethyl dihydropterin ⇌ H2O + Dihydropteroate in the cytosol. 2-amino-4-hydroxy-6-hydroxymethyl-7,8-dihydropteridine:4-aminobenzoate 2-amino-4-hydroxydihydropteridine-6-methenyltransferase (EC 2.5.1.15), encoded by folP [PORAS_RS03125].
- H2O + GTP → Formamidopyrimidine nucleoside triphosphate in the cytosol. GTP 8,9-hydrolase (EC 3.5.4.16), encoded by folE [PORAS_RS05690].
- H2O + Formamidopyrimidine nucleoside triphosphate ⇌ Formate + H+ + 2,5-Diaminopyrimidine nucleoside triphosphate in the cytosol. formamidopyrimidine nucleoside triphosphate amidohydrolase (EC 3.5.4.16), encoded by folE [PORAS_RS05690].
- 2,5-Diaminopyrimidine nucleoside triphosphate ⇌ 2,5-Diamino-6-(5'-triphosphoryl-3',4'-trihydroxy-2'-oxopentyl)- amino-4-oxopyrimidine in the cytosol. 2,5-Diaminopyrimidine nucleoside triphosphate mutase (EC 3.5.4.16), encoded by folE [PORAS_RS05690].
- 2,5-Diamino-6-(5'-triphosphoryl-3',4'-trihydroxy-2'-oxopentyl)- amino-4-oxopyrimidine → H2O + 7,8-Dihydroneopterin 3'-triphosphate in the cytosol. 2-Amino-4-hydroxy-6-(erythro-1,2,3-trihydroxypropyl) dihydropteridine triphosphate hydrolase (EC 3.5.4.16), encoded by folE [PORAS_RS05690].
- 3 H2O + 7,8-Dihydroneopterin 3'-triphosphate → 3 Phosphate + 3 H+ + Dihydroneopterin in the cytosol. 2-Amino-4-hydroxy-6-(erythro-1,2,3-trihydroxypropyl) dihydropteridine triphosphate phosphohydrolase (alkaline optimum) (EC 3.1.3.1), encoded by PORAS_RS08470.
- Dihydroneopterin ⇌ Glycolaldehyde + 6-hydroxymethyl dihydropterin in the cytosol. 2-amino-4-hydroxy-6-(D-erythro-1,2,3-trihydroxypropyl)-7,8-dihydropteridine glycolaldehyde-lyase (EC 4.1.2.25), encoded by folB [PORAS_RS00275].
- ATP + 6-hydroxymethyl dihydropterin ⇌ AMP + H+ + 2-Amino-4-hydroxy-6-hydroxymethyl-7-8-dihydropteridinediphosphate in the cytosol. ATP:2-amino-4-hydroxy-6-hydroxymethyl-7,8-dihydropteridine 6'-pyrophosphotransferase (EC 2.7.6.3), encoded by folK [PORAS_RS08175] and PORAS_RS04650.

Genes: folP, folB, folE, folK, PORAS_RS04650, PORAS_RS08470, PORAS_RS08040, PORAS_RS08050, PORAS_RS08045, PORAS_RS07805

Subsystem: Folate biosynthesis